Quorum sensing - Halanaeroarchaeum sulfurireducens M27-SA2
KEGG pathway hsf02024
Organism: Halanaeroarchaeum sulfurireducens M27-SA2 (Prokaryotes > Archaea > Methanobacteriota > Halanaeroarchaeum)
Genes are placed on KEGG's reference pathway by orthology. The organism may not use every step.
Class: Cellular Processes > Cellular community - prokaryotes

## Genes
* trpE2 (HLASA_1724): anthranilate synthase, aminase component [K01657; EC 4.1.3.27]
* trpE1 (HLASA_1723): anthranilate synthase, amidotransferase component [K01658; EC 4.1.3.27]
* pabA (HLASA_1862): para-aminobenzoate synthetase component II [K01658; EC 4.1.3.27]
* livK (HLASA_0780): amino acid/amide ABC transporter substrate-binding protein [K01999]
* livH (HLASA_0779): amino acid/amide ABC transporter membrane protein 1, haat family [K01997]
* livM (HLASA_0778): amino acid/amide ABC transporter membrane protein 2, haat family [K01998]
* livG (HLASA_0777): amino acid/amide ABC transporter ATP-binding protein 1, haat family [K01995]
* livF (HLASA_0776): amino acid/amide ABC transporter ATP-binding protein 2, haat family [K01996]
* secY (HLASA_1757): preprotein translocase subunit SecY [K03076]
* ftsY (HLASA_2150): cell division protein FtsY [K03110]
* srp54 (HLASA_2152): signal recognition particle protein [K03106; EC 3.6.5.4]
